Fatty acid elongation in Nitrosomonas eutropha C91
Subsystem of KBase model GCF_000014765.1, a genome-scale metabolic model of Nitrosomonas eutropha C91. It holds 18 reactions and 3 genes.
The model file names no subsystems; reactions are grouped by the subsystem or pathway that their identifiers have in BiGG, VMH, KEGG or MetaCyc, so a group may be only a fragment of its pathway.

- NAD + (S)-3-Hydroxyhexadecanoyl-CoA <=> NADH + H+ + 3-Oxopalmitoyl-CoA in the cytosol. (S)-3-Hydroxyhexadecanoyl-CoA:NAD+ oxidoreductase (EC 1.1.1.211, 1.1.1.35), encoded by NEUT_RS03670.
- Acetyl-CoA + Myristoyl-CoA <=> CoA + 3-Oxopalmitoyl-CoA in the cytosol. myristoyl-CoA:acetylCoA C-myristoyltransferase (EC 2.3.1.155, 2.3.1.16), encoded by NEUT_RS03075 and NEUT_RS03675.
- Acetyl-CoA + Hexanoyl-CoA <=> CoA + 3-Oxooctanoyl-CoA in the cytosol. Hexanoyl-CoA:acetyl-CoA C-acyltransferase (EC 2.3.1.16), encoded by NEUT_RS03075 and NEUT_RS03675.
- NAD + (S)-Hydroxyoctanoyl-CoA <=> NADH + H+ + 3-Oxooctanoyl-CoA in the cytosol. (S)-Hydroxyoctanoyl-CoA:NAD+ oxidoreductase (EC 1.1.1.211, 1.1.1.35), encoded by NEUT_RS03670.
- (S)-Hydroxydecanoyl-CoA <=> H2O + (2E)-Decenoyl-CoA in the cytosol. (S)-Hydroxydecanoyl-CoA hydro-lyase (EC 4.2.1.17, 4.2.1.74), encoded by NEUT_RS03670.
- (S)-3-Hydroxydodecanoyl-CoA <=> H2O + (2E)-Dodecenoyl-CoA in the cytosol. (S)-3-Hydroxydodecanoyl-CoA hydro-lyase (EC 4.2.1.17, 4.2.1.74), encoded by NEUT_RS03670.
- NAD + (S)-3-Hydroxytetradecanoyl-CoA <=> NADH + H+ + 3-Oxotetradecanoyl-CoA in the cytosol. (S)-3-Hydroxytetradecanoyl-CoA:NAD+ oxidoreductase (EC 1.1.1.211, 1.1.1.35), encoded by NEUT_RS03670.
- Acetyl-CoA + Lauroyl-CoA <=> CoA + 3-Oxotetradecanoyl-CoA in the cytosol. Lauroyl-CoA:acetyl-CoA C-acyltransferase (EC 2.3.1.16), encoded by NEUT_RS03075 and NEUT_RS03675.
- (S)-3-Hydroxyhexadecanoyl-CoA <=> H2O + (2E)-Hexadecenoyl-CoA in the cytosol. (S)-3-Hydroxyhexadecanoyl-CoA hydro-lyase (EC 4.2.1.17, 4.2.1.74), encoded by NEUT_RS03670.
- NAD + (S)-Hydroxydecanoyl-CoA <=> NADH + H+ + 3-Oxodecanoyl-CoA in the cytosol. (S)-Hydroxydecanoyl-CoA:NAD+ oxidoreductase (EC 1.1.1.211, 1.1.1.35), encoded by NEUT_RS03670.
- Acetyl-CoA + Octanoyl-CoA <=> CoA + 3-Oxodecanoyl-CoA in the cytosol. Octanoyl-CoA:acetyl-CoA C-acyltransferase (EC 2.3.1.16), encoded by NEUT_RS03075 and NEUT_RS03675.
- (S)-Hydroxyoctanoyl-CoA <=> H2O + (2E)-Octenoyl-CoA in the cytosol. (S)-Hydroxyoctanoyl-CoA hydro-lyase (EC 4.2.1.17, 4.2.1.74), encoded by NEUT_RS03670.
- Acetyl-CoA + Decanoyl-CoA <=> CoA + 3-Oxododecanoyl-CoA in the cytosol. Decanoyl-CoA:acetyl-CoA C-acyltransferase (EC 2.3.1.16), encoded by NEUT_RS03075 and NEUT_RS03675.
- NAD + (S)-3-Hydroxydodecanoyl-CoA <=> NADH + H+ + 3-Oxododecanoyl-CoA in the cytosol. (S)-3-Hydroxydodecanoyl-CoA:NAD+ oxidoreductase (EC 1.1.1.211, 1.1.1.35), encoded by NEUT_RS03670.
- NAD + (S)-Hydroxyhexanoyl-CoA <=> NADH + H+ + 3-Oxohexanoyl-CoA in the cytosol. (S)-Hydroxyhexanoyl-CoA:NAD+ oxidoreductase (EC 1.1.1.211, 1.1.1.35), encoded by NEUT_RS03670.
- Acetyl-CoA + Butyryl-CoA <=> CoA + 3-Oxohexanoyl-CoA in the cytosol. butanoyl-CoA:acetyl-CoA C-butanoyltransferase (EC 2.3.1.16, 2.3.1.9), encoded by (NEUT_RS03075 and NEUT_RS03675) or (NEUT_RS03075 and NEUT_RS03675).
- (S)-3-Hydroxytetradecanoyl-CoA <=> H2O + (2E)-Tetradecenoyl-CoA in the cytosol. (S)-3-Hydroxytetradecanoyl-CoA hydro-lyase (EC 4.2.1.17, 4.2.1.74), encoded by NEUT_RS03670.
- (S)-Hydroxyhexanoyl-CoA => H2O + (2E)-Hexenoyl-CoA in the cytosol. (S)-Hydroxyhexanoyl-CoA hydro-lyase (EC 4.2.1.-, 4.2.1.17, 4.2.1.74), no gene assigned.

Genes: NEUT_RS03670, NEUT_RS03075, NEUT_RS03675